Tyrosine metabolism in an organism or community that the file does not name
Subsystem of iMA945 (opencobra/m_model_collection), a genome-scale metabolic model of an organism or community that the file does not name. It holds 11 reactions.
The model file names no subsystems; reactions are grouped by the subsystem or pathway that their identifiers have in BiGG, VMH, KEGG or MetaCyc, so a group may be only a fragment of its pathway.

- h2o + nad + 4hoxpacd -> 4hphac + h + nadh in the cytoplasm. 4-Hydroxyphenylacetaldehyde:NAD+ oxidoreductase, no gene assigned.
- 4hphac + h + o2 + nadh -> h2o + 34dhpha + nad in the cytoplasm. 4-hydroxyphenylacetate,NADH:oxygen oxidoreductase (3-hydroxylating), no gene assigned.
- o2 + 34dhpha -> 5cm2hms in the cytoplasm. 3,4-Dihydroxyphenylacetate:oxygen 2,3-oxidoreductase (decyclizing), no gene assigned.
- h2o + nad + 5cm2hms -> 5cm2hm + h + nadh in the cytoplasm. 5-carboxymethyl-2-hydroxymuconic-semialdehyde:NAD+ oxidoreductase, no gene assigned.
- 5cm2hm -> 5c2oh3e in the cytoplasm. 5-Carboxymethyl-2-hydroxymuconate, no gene assigned.
- 5c2oh3e -> co2 + 2hh24dd in the cytoplasm. 5-Oxopent-3-ene-1,2,5-tricarboxylate carboxy-lyase, no gene assigned.
- 2hh24dd -> 2oh3d in the cytoplasm. 2-hydroxyhepta-2,4-diene-1,7-dioate isomerase, no gene assigned.
- h2o + 2oh3d -> 24dhh2ed in the cytoplasm. 2-oxo-hept-3-ene-1,7-dioate hydratase, no gene assigned.
- 24dhh2ed -> pyr + sucsal in the cytoplasm. 2,4-dihydroxyhept-2-ene-1,7-dioic acid aldolase, no gene assigned.
- h2o + 2hh24dd -> 24dhh2ed in the cytoplasm. 2,4-dihydroxyhept-2-enedioate hydro-lyase, no gene assigned.
- h2o + nadp + 4hoxpacd -> 4hphac + nadph + h in the cytoplasm. 4-Hydroxyphenylacetaldehyde:NADP+ oxidoreductase, no gene assigned.